No description (dengxiao01/model_contorl): Tryptophan metabolism
Organism: Danio rerio
7 reactions and 9 genes.
The model file names no subsystems; reactions are grouped by the subsystem or pathway that their identifiers have in BiGG, VMH, KEGG or MetaCyc, so a group may be only a fragment of its pathway.

- (2Z,4Z)-2-amino-3-carboxymuconate 6-semialdehyde <=> 3-hydroxyanthranilate + O2 in the generic compartment 1. mnxr151079 (EC 1.13.11.6), encoded by haao;zgc:103585.
- NADH + 2 H(+) + (2Z,4E)-2-aminomuconate <=> 2-aminomuconate 6-semialdehyde + NAD(+) + H2O in the generic compartment 1. mnxr151082 (EC 1.2.1.32), encoded by aldh8a1.
- kynurenate + L-glutamate + H2O <=> 2-oxoglutarate + L-kynurenine in the generic compartment 1. mnxr162453 (EC 2.6.1.7), encoded by got2a;got2;zgc:66329 or kyat3;ccbl2;kat3;zgc:63929.
- H(+) + L-kynurenine + O2 + NADPH <=> NADP(+) + 3-hydroxy-L-kynurenine + H2O in the generic compartment 1. mnxr100947 (EC 1.14.13.9), encoded by kmo;zgc:136684.
- H(+) + formate + L-kynurenine <=> N-formyl-L-kynurenine + H2O in the generic compartment 1. mnxr153575 (EC 3.5.1.9), encoded by afmid;zgc:112472.
- N-formyl-L-kynurenine <=> O2 + L-tryptophan in the generic compartment 1. mnxr146593 (EC 1.13.11.11, 1.13.11.52), encoded by tdo2a;tdo2 or tdo2b;tdo2;tdo2l;zgc:63488.
- acetoacetyl-CoA + CoA <=> 2 acetyl-CoA in the generic compartment 1. mnxr190494 (EC 2.3.1.16, 2.3.1.38, 2.3.1.9), encoded by acat1.